COA SYNTHESIS in Parabacteroides distasonis ATCC 8503
Subsystem of Parabacteroides distasonis ATCC 8503 (maitevs/proyecto_redes), a genome-scale metabolic model of Parabacteroides distasonis ATCC 8503. It holds 3 reactions and 6 genes.
The model file names no subsystems; reactions are grouped by the subsystem or pathway that their identifiers have in BiGG, VMH, KEGG or MetaCyc, so a group may be only a fragment of its pathway.

1. ATP:Pantothenate 4-Phosphotransferase (r0578)
   ATP-energy + Pantetheine <=> ADP + Proton + Pantetheine 4-phosphate  (cytosol)
   Genes: 435591_13_171_9_peg or 435591_13_2283_8_peg

2. Phosphopantetheine Adenylyltransferase (Ec 2.7.7.3) (PTPAT)
   ATP-energy + Proton + Pantetheine 4-phosphate => Dephospho-CoA + Diphosphate  (cytosol)
   Genes: 435591_13_1662_16_peg or 435591_13_2289_16_peg or 435591_13_3309_15_peg

3. (R)-4-Phosphopantothenate:L-Cysteine Ligase Ec:6.3.2.5 (r0671)
   D-4-Phosphopantothenate + CTP + L-cysteine => N-((R)-4-Phosphopantothenoyl)-L-cysteine + CMP + Proton + Diphosphate  (cytosol)
   Genes: 435591_13_682_peg

Genes: 435591_13_171_9_peg, 435591_13_2283_8_peg, 435591_13_1662_16_peg, 435591_13_2289_16_peg, 435591_13_3309_15_peg, 435591_13_682_peg